One subsystem of Path2Models BMID000000141948, a genome-scale metabolic model of Methylovorus sp. (strain SIP3-4): 2 reactions and 2 genes.
The model assigns no subsystems; reactions are grouped by the KEGG pathway of their KEGG reaction, so a group may be only a fragment of its pathway. Arrows are two-way because the pipeline did not curate directions.

- H(+) + NADH(2-) + acetyl-CoA(4-) <-> CoA + acetaldehyde + NAD(+) in the intracellular. acetaldehyde:NAD+ oxidoreductase (CoA-acetylating) (EC 1.2.1.10), encoded by MetaCyc_GHXQ_120_MONOMER.
- (3E)-2-oxohex-3-enedioate <-> (3E)-2-oxohex-3-enedioate in the intracellular. R03966 (EC 5.3.2.-, 5.3.2.6), encoded by Msip34_1004.

Subsystem: Benzoate degradation